One subsystem of 747.973 (emmamglass/PATHGENN), a genome-scale metabolic model of Pasteurella multocida: 42 reactions.
The model file names no subsystems; reactions are grouped by the subsystem or pathway that their identifiers have in BiGG, VMH, KEGG or MetaCyc, so a group may be only a fragment of its pathway.

1. Cotransport of L-histidine and H+
   2 H+ [extracellular] + 2 L-Histidine [extracellular] ⇌ 2 H+ [cytosol] + 2 L-Histidine [cytosol]

2. Light_rxn_2
   3 Phosphate [extracellular] + 3 ADP [cytosol] + 14 H+ [extracellular] ⇌ 3 H2O [cytosol] + 3 ATP [cytosol] + 11 H+ [cytosol]

3. Trans-Rxnavi-26458.Ce.Brachyexp.Deoxycytidine_Deoxycytidine
   Deoxycytidine [extracellular] ⇌ Deoxycytidine [cytosol]

4. Nonpolar-Amino-Acid-Transporting Atpase, EC 3.6.3.22
   L-Proline [extracellular] + H2O [extracellular] + ATP [cytosol] → ADP [cytosol] + Phosphate [cytosol] + H+ [cytosol] + L-Proline [cytosol]

5. Vitamin B6 Transport (Plasma Membrane)
   Pyridoxol [extracellular] ⇌ Pyridoxol [cytosol]

6. Riboflavin permease
   Riboflavin [extracellular] ⇌ Riboflavin [cytosol]

7. Abc-Type Manganese Permease Complex, EC 3.6.3.35, 3.A.1.15.-, 7.2.2.c
   Mn2+ [extracellular] + H2O [extracellular] + ATP [cytosol] ⇌ Mn2+ [cytosol] + ADP [cytosol] + Phosphate [cytosol] + H+ [cytosol]

8. calcium efflux  via ABC system, EC 3.6.3.-, 3.6.3.8, 7.2.2.h
   Ca2+ [extracellular] + H2O [extracellular] + ATP [cytosol] ⇌ Ca2+ [cytosol] + ADP [cytosol] + Phosphate [cytosol] + H+ [cytosol]

9. sulfate transport exchange via proton symport
   Sulfite [extracellular] + H+ [extracellular] ⇌ H+ [cytosol] + Sulfite [cytosol]

10. Chloride/Proton Antiport
   2 Cl- [extracellular] + H+ [extracellular] ⇌ H+ [cytosol] + 2 Cl- [cytosol]

11. Pantothenate transport via diffusion (extracellular to periplasm)
   PAN [extracellular] ⇌ PAN [cytosol]

12. Light_rxn_1
   2 NADPH [cytosol] + O2 [cytosol] + 14 H+ [cytosol] → 2 H2O [extracellular] + 2 NADP [cytosol] + 12 H+ [extracellular]

13. Atp Phosphohydrolase (Polar-Amino-Acid-Importing), EC 3.6.3.21
   L-Threonine [extracellular] + H2O [extracellular] + ATP [cytosol] → ADP [cytosol] + Phosphate [cytosol] + H+ [cytosol] + L-Threonine [cytosol]

14. TRANS-RXN-227.cm
   Citrulline [extracellular] ⇌ Citrulline [cytosol]

15. Trans-Rxnavi-26458.Ce.Brachyexp.Adenosine_Adenosine
   Adenosine [extracellular] ⇌ Adenosine [cytosol]

16. Sulfite Reductase (methylmenaquinone)
   3 methymenaquinol 7 [extracellular] + Sulfite [extracellular] ⇌ 3 methylmenaquinone 7 [cytosol] + 3 H2O [cytosol] + H2S [cytosol]

17. Tetrathionate Reductase
   Tetrathionate [extracellular] + methymenaquinol 7 [extracellular] ⇌ 2 H2S2O3 [cytosol] + methylmenaquinone 7 [cytosol]

18. Cotransport of L-leucine and H+
   2 H+ [extracellular] + 2 L-Leucine [extracellular] ⇌ 2 H+ [cytosol] + 2 L-Leucine [cytosol]

19. Thiamine Transport Via Abc System, EC 7.6.2.p
   Thiamin [extracellular] + H2O [extracellular] + ATP [cytosol] → ADP [cytosol] + Phosphate [cytosol] + H+ [cytosol] + Thiamin [cytosol]

20. JM_Cre_733
   Citrate [extracellular] + Oxaloacetate [extracellular] + H+ [extracellular] ⇌ Oxaloacetate [cytosol] + H+ [cytosol] + Citrate [cytosol]

21. Cotransport of L-methionine and H+
   2 L-Methionine [extracellular] + 2 H+ [extracellular] ⇌ 2 L-Methionine [cytosol] + 2 H+ [cytosol]

22. guanosine transport via diffusion (extracellular to periplasm)
   Guanosine [extracellular] ⇌ Guanosine [cytosol]

23. Nonpolar-Amino-Acid-Transporting Atpase, EC 3.6.3.22
   L-Tryptophan [extracellular] + H2O [extracellular] + ATP [cytosol] → ADP [cytosol] + Phosphate [cytosol] + L-Tryptophan [cytosol] + H+ [cytosol]

24. Mg2+-Importing Atpase, EC 3.6.3.2, 7.2.2.m
   H2O [extracellular] + ATP [cytosol] + Mg [extracellular] → ADP [cytosol] + Phosphate [cytosol] + H+ [cytosol] + Mg [cytosol]

25. Fructose transport via PEP:Pyr PTS (f6p generating)
   D-Fructose [extracellular] + Phosphoenolpyruvate [cytosol] → Pyruvate [cytosol] + D-fructose-6-phosphate [cytosol]

26. Oxaloacetate Decarboxylase (na pump)
   Oxaloacetate [extracellular] + H+ [extracellular] + 2 Na+ [extracellular] ⇌ CO2 [cytosol] + Pyruvate [cytosol] + 2 Na+ [cytosol]

27. cobalt (Co+2) transport via diffusion (extracellular to periplasm)
   Co2+ [extracellular] ⇌ Co2+ [cytosol]

28. Nonpolar-Amino-Acid-Transporting Atpase, EC 3.6.3.22
   L-Valine [extracellular] + H2O [extracellular] + ATP [cytosol] → ADP [cytosol] + Phosphate [cytosol] + H+ [cytosol] + L-Valine [cytosol]

29. Cotransport of L-phenylalanine and H+
   2 L-Phenylalanine [extracellular] + 2 H+ [extracellular] ⇌ 2 L-Phenylalanine [cytosol] + 2 H+ [cytosol]

30. Monosaccharide-Transporting Atpase, EC 3.6.3.17
   Thyminose [extracellular] + H2O [extracellular] + ATP [cytosol] → ADP [cytosol] + Phosphate [cytosol] + H+ [cytosol] + Thyminose [cytosol]

31. Biotin ABC transporter
   BIOT [extracellular] + H2O [extracellular] + ATP [cytosol] → ADP [cytosol] + Phosphate [cytosol] + H+ [cytosol] + BIOT [cytosol]

32. Cotransport of L-serine and H+
   2 L-Serine [extracellular] + 2 H+ [extracellular] ⇌ 2 L-Serine [cytosol] + 2 H+ [cytosol]

33. aspartate-glutamate peroxisomal shuttle
   L-Glutamate [extracellular] + L-Aspartate [extracellular] ⇌ L-Glutamate [cytosol] + L-Aspartate [cytosol]

34. Cotransport of L-alanine and H+
   2 L-Alanine [extracellular] + 2 H+ [extracellular] ⇌ 2 L-Alanine [cytosol] + 2 H+ [cytosol]

35. Trans-Rxnbwi-115362.Ce.Maizeexp.Asn_Asn
   L-Asparagine [extracellular] ⇌ L-Asparagine [cytosol]

36. Cotransport of L-glycine and H+
   2 Glycine [extracellular] + 2 H+ [extracellular] ⇌ 2 Glycine [cytosol] + 2 H+ [cytosol]

37. L-tyrosine transport via diffusion (extracellular to periplasm)
   L-Tyrosine [extracellular] ⇌ L-Tyrosine [cytosol]

38. Cotransport of L-cysteine and H+
   2 H+ [extracellular] + 2 L-Cysteine [extracellular] ⇌ 2 H+ [cytosol] + 2 L-Cysteine [cytosol]

39. L-isoleucine transport via diffusion (extracellular to periplasm)
   L-Isoleucine [extracellular] ⇌ L-Isoleucine [cytosol]

40. D-Glucose Transport Via Pep:Pyr Pts
   D-Glucose [extracellular] + Phosphoenolpyruvate [cytosol] → Pyruvate [cytosol] + D-glucose-6-phosphate [cytosol]

41. L-lysine transport via diffusion (extracellular to periplasm)
   L-Lysine [extracellular] ⇌ L-Lysine [cytosol]

42. sodium independent glutamine/arginine exchange
   L-Arginine [extracellular] + L-Glutamine [extracellular] ⇌ L-Arginine [cytosol] + L-Glutamine [cytosol]

Subsystem: Transport